AGORA2 Streptococcus sanguinis SK678: genome-scale metabolic model of Streptococcus sanguinis SK678 (version 2.01)
AGORA2 reconstructs the metabolism of human-associated microbes: drafts from KBase/ModelSEED refined with the DEMETER pipeline (Heinken et al. 2023, PMID 36658342).

The model has 1483 reactions, 1435 metabolites and 1000 genes. Metabolites by compartment: cytosol 1297, extracellular space 138.

Subsystems (reactions, genes):
- Glycerophospholipid metabolism: 198, 52
- Exchange/demand reaction: 150, 120
- Transport, extracellular: 138, 112
- Fatty acid synthesis: 105, 5
- Cell wall biosynthesis: 62, 40
- Nucleotide interconversion: 58, 47
- Glycolysis/gluconeogenesis: 33, 49
- Xenobiotics metabolism: 32, 26
- Vitamin B12 metabolism: 30, 25
- Folate metabolism: 29, 36
- Valine, leucine, and isoleucine metabolism: 26, 19
- Methionine and cysteine metabolism: 26, 36
- Pyrimidine synthesis: 22, 17
- Pyruvate metabolism: 21, 37
- Arginine and proline metabolism: 20, 21
- Aminosugar metabolism: 20, 29
- Peptide metabolism: 19, 4
- Starch and sucrose metabolism: 18, 14
- Histidine metabolism: 17, 24
- Pyrimidine catabolism: 17, 21
- Ubiquinone and other terpenoid-quinone biosynthesis: 16, 1
- Phenylalanine metabolism: 16, 23
- Pentose phosphate pathway: 16, 20
- Flavonoid, isoflavonoid, and polyphenol metabolism: 15, 14
- Tryptophan metabolism: 14, 19
- NAD metabolism: 14, 18
- Purine catabolism: 13, 16
- Galactose metabolism: 13, 21
- Pentose and glucuronate interconversions: 13, 17
- Glycine, serine, alanine, and threonine metabolism: 13, 18
- Reactions with no subsystem: 13, 12
- Fructose and mannose metabolism: 13, 20
- Lysine metabolism: 11, 11
- Purine synthesis: 11, 11
- CoA synthesis: 10, 13
- Alanine and aspartate metabolism: 9, 9
- Propanoate metabolism: 8, 13
- Vitamin B6 metabolism: 8, 9
- Urea cycle: 8, 7
- Glutamate metabolism: 8, 9
- Tyrosine metabolism: 7, 20
- Sphingolipid metabolism: 7, 8
- Heme synthesis: 7, 8
- Inositol phosphate metabolism: 7, 8
- Squalene and cholesterol synthesis: 7, 16
- Miscellaneous: 7, 12
- Beta-alanine metabolism: 6, 11
- Butanoate metabolism: 6, 8
- Sulfur metabolism: 6, 10
- Citric acid cycle: 6, 7
- Glutathione metabolism: 6, 6
- Vitamin B2 metabolism: 6, 12
- Terpenoid backbone biosynthesis: 6, 4
- Thiamine metabolism: 6, 11
- Plant polysaccharide degradation: 5, 4
- N-glycan degradation: 5, 7
- Cholesterol metabolism: 5, 5
- Glyoxylate and dicarboxylate metabolism: 5, 7
- O-glycan degradation: 5, 3
- Nucleotide salvage pathway: 4, 7
- Phenylpropanoid biosynthesis: 4, 2
- Drug metabolism: 4, 2
- Nucleotide sugar metabolism: 4, 9
- Vitamin A metabolism: 4, 8
- Unassigned: 4, 7
- Benzoate degradation: 3, 5
- Zeatin biosynthesis: 3, 3
- Aminobenzoate degradation: 3, 4
- Fatty acid oxidation: 3, 5
- Ascorbate and aldarate metabolism: 3, 5
- Tetrahydrobiopterin metabolism: 3, 2
- Atrazine degradation: 2, 4
- C5-branched dibasic acid metabolism: 2, 4
- Bile acid metabolism: 2, 4
- tRNA Charging: 2, 3
- Geraniol degradation: 2, 4
- Xylene degradation: 2, 1
- Lipopolysaccharide biosynthesis: 2, 3
- Histone phosphorylation: 2, 4
- Limonene and pinene degradation: 2, 2
- ROS detoxification: 2, 5
- Taurine and hypotaurine metabolism: 2, 2
- Others: 2, 8
- Carbon fixation pathways in prokaryotes: 1, 1
- Steroid metabolism: 1, 1
- Biotin metabolism: 1, 4
- Toluene degradation: 1, 1
- Nicotine degradation: 1, 1
- Heparan sulfate degradation: 1, 1
- Glycosphingolipid metabolism: 1, 4
- Arachidonic acid metabolism: 1, 1
- Biosynthesis of siderophore group nonribosomal peptides: 1, 4
- Primary amine metabolism: 1, 1
- Oxalate metabolism: 1, 1
- Cyanoamino acid metabolism: 1, 2
- Oxidative phosphorylation: 1, 2
- Lipoate metabolism: 1, 1
- Isoquinoline alkaloid biosynthesis: 1, 1
- Carbon fixation in photosynthetic organisms: 1, 1
- Selenoamino acid metabolism: 1, 4
- CoA catabolism: 1, 1
- Bile acid synthesis: 1, 5